# Biosynthesis of secondary metabolites - Porphyrobacter sp. ULC335
KEGG pathway poru01110
Organism: Porphyrobacter sp. ULC335 (Prokaryotes > Bacteria > Alphaproteobacteria > Porphyrobacter)
The steps and any description are KEGG's general ones. This genome's genes are matched to them by orthology.
Only part of this genome's gene assignments is listed here.
Class: Pathway map

[Reactions]
* L-Glutamate <=> L-Glutamyl-tRNA(Glu). tRNA(Glu) + L-Glutamate + ATP <=> L-Glutamyl-tRNA(Glu) + Diphosphate + AMP (R05578, EC 6.1.1.17). Catalysed by glutamyl-tRNA synthetase: gltX (KVF90_01030), gltX (KVF90_12050).
* Glycine <=> Ammonia. Glycine + Tetrahydrofolate + NAD+ <=> 5,10-Methylenetetrahydrofolate + Ammonia + CO2 + NADH + H+ (R01221, EC 1.4.1.27). Catalysed by dihydrolipoyl dehydrogenase: lpdA (KVF90_11760), lpdA (KVF90_13420); glycine cleavage system T protein (aminomethyltransferase): gcvT (KVF90_06415).
* GTP <=> 2,5-Diamino-6-(5-phospho-D-ribosylamino)pyrimidin-4(3H)-one. GTP + 4 H2O <=> Formate + 2,5-Diamino-6-(5-phospho-D-ribosylamino)pyrimidin-4(3H)-one + 2 Orthophosphate (R00425, EC 3.5.4.25). Catalysed by 3,4-dihydroxy 2-butanone 4-phosphate synthase / GTP cyclohydrolase II: ribB (KVF90_11350).
* D-Ribulose 5-phosphate <=> L-3,4-Dihydroxybutan-2-one 4-phosphate. D-Ribulose 5-phosphate <=> L-3,4-Dihydroxybutan-2-one 4-phosphate + Formate (R07281, EC 4.1.99.12). Catalysed by 3,4-dihydroxy 2-butanone 4-phosphate synthase / GTP cyclohydrolase II: ribB.
* 5-Amino-6-(1-D-ribitylamino)uracil + L-3,4-Dihydroxybutan-2-one 4-phosphate <=> 6,7-Dimethyl-8-(D-ribityl)lumazine. 5-Amino-6-(1-D-ribitylamino)uracil + L-3,4-Dihydroxybutan-2-one 4-phosphate <=> 6,7-Dimethyl-8-(D-ribityl)lumazine + 2 H2O + Orthophosphate (R04457, EC 2.5.1.78). Catalysed by 6,7-dimethyl-8-ribityllumazine synthase: ribH (KVF90_11345).
* 2-C-Methyl-D-erythritol 2,4-cyclodiphosphate <=> 1-Hydroxy-2-methyl-2-butenyl 4-diphosphate. 2-C-Methyl-D-erythritol 2,4-cyclodiphosphate + 2 Reduced ferredoxin <=> 1-Hydroxy-2-methyl-2-butenyl 4-diphosphate + H2O + 2 Oxidized ferredoxin (R08689, EC 1.17.7.1). Catalysed by (E)-4-hydroxy-3-methylbut-2-enyl-diphosphate synthase: ispG (KVF90_06045).
* 2-C-Methyl-D-erythritol 2,4-cyclodiphosphate <=> 1-Hydroxy-2-methyl-2-butenyl 4-diphosphate. 1-Hydroxy-2-methyl-2-butenyl 4-diphosphate + H2O + Oxidized flavodoxin <=> 2-C-Methyl-D-erythritol 2,4-cyclodiphosphate + Reduced flavodoxin (R10859, EC 1.17.7.3). Catalysed by (E)-4-hydroxy-3-methylbut-2-enyl-diphosphate synthase: ispG.
* Glycine <=> 5-Aminolevulinate. Succinyl-CoA + Glycine <=> 5-Aminolevulinate + CoA + CO2 (R00830, EC 2.3.1.37). Catalysed by 5-aminolevulinate synthase: hemA (KVF90_10310).
* L-Methionine <=> S-Adenosyl-L-methionine. Orthophosphate + Diphosphate + S-Adenosyl-L-methionine <=> ATP + L-Methionine + H2O (R00177, EC 2.5.1.6). Catalysed by S-adenosylmethionine synthetase: metK (KVF90_02120).
* (2S,4S)-4-Hydroxy-2,3,4,5-tetrahydrodipicolinate <=> 2,3,4,5-Tetrahydrodipicolinate. 2,3,4,5-Tetrahydrodipicolinate + NAD+ + H2O <=> (2S,4S)-4-Hydroxy-2,3,4,5-tetrahydrodipicolinate + NADH + H+ (R04198, EC 1.17.1.8). Catalysed by 4-hydroxy-tetrahydrodipicolinate reductase: dapB (KVF90_00030).
* (2S,4S)-4-Hydroxy-2,3,4,5-tetrahydrodipicolinate <=> 2,3,4,5-Tetrahydrodipicolinate. 2,3,4,5-Tetrahydrodipicolinate + NADP+ + H2O <=> (2S,4S)-4-Hydroxy-2,3,4,5-tetrahydrodipicolinate + NADPH + H+ (R04199, EC 1.17.1.8). Catalysed by 4-hydroxy-tetrahydrodipicolinate reductase: dapB.
* 2-Dehydro-3-deoxy-D-arabino-heptonate 7-phosphate <=> 3-Dehydroquinate. 2-Dehydro-3-deoxy-D-arabino-heptonate 7-phosphate <=> 3-Dehydroquinate + Orthophosphate (R03083, EC 4.2.3.4). Catalysed by 3-dehydroquinate synthase: aroB (KVF90_10495).
* D-Glucose 1-phosphate <=> ADP-glucose. ATP + D-Glucose 1-phosphate <=> Diphosphate + ADP-glucose (R00948, EC 2.7.7.27). Catalysed by glucose-1-phosphate adenylyltransferase: glgC (KVF90_01390).
* Ammonia <=> L-Glutamine. ATP + L-Glutamate + Ammonia <=> ADP + Orthophosphate + L-Glutamine (R00253, EC 6.3.1.2). Catalysed by glutamine synthetase: glnA (KVF90_07945).
* L-Glutamine <=> Carbamoyl phosphate. 2 ATP + L-Glutamine + HCO3- + H2O <=> 2 ADP + Orthophosphate + L-Glutamate + Carbamoyl phosphate (R00575, EC 6.3.5.5). Catalysed by carbamoyl-phosphate synthase large subunit: carB (KVF90_11285).
* N-(L-Arginino)succinate <=> L-Arginine. N-(L-Arginino)succinate <=> Fumarate + L-Arginine (R01086, EC 4.3.2.1). Catalysed by argininosuccinate lyase: argH (KVF90_08365).
* dTDP-glucose <=> dTDP-4-oxo-6-deoxy-D-glucose. dTDP-glucose <=> dTDP-4-oxo-6-deoxy-D-glucose + H2O (R06513, EC 4.2.1.46). Catalysed by dTDP-glucose 4,6-dehydratase: rfbB (KVF90_00485).
* O-Acetyl-L-serine + Hydrogen sulfide <=> L-Cysteine. O-Acetyl-L-serine + Hydrogen sulfide <=> L-Cysteine + Acetate (R00897, EC 2.5.1.47). Catalysed by cysteine synthase: cysK (KVF90_11520).
* Acetyl-CoA <=> Malonyl-CoA. ATP + Acetyl-CoA + HCO3- <=> ADP + Orthophosphate + Malonyl-CoA (R00742, EC 6.4.1.2). Catalysed by acetyl-CoA carboxylase, biotin carboxylase subunit: accC (KVF90_09450).
* Acetate <=> Acetyl-CoA. ATP + Acetate + CoA <=> AMP + Diphosphate + Acetyl-CoA (R00235, EC 6.2.1.1). Catalysed by acetyl-CoA synthetase: acs (KVF90_07670).
* Malonyl-CoA <=> Dodecanoyl-[acyl-carrier protein]. Malonyl-CoA + Acetyl-CoA <=> Dodecanoyl-[acyl-carrier protein] (R11671). Catalysed by enoyl-[acyl-carrier protein] reductase I: fabI (KVF90_02485).
* Pyruvate <=> Phosphoenolpyruvate. ATP + Pyruvate <=> ADP + Phosphoenolpyruvate (R00200, EC 2.7.1.40). Catalysed by pyruvate kinase: pyk (KVF90_00630).
* Pyruvate <=> Acetyl-CoA. Pyruvate + CoA + NAD+ <=> Acetyl-CoA + CO2 + NADH + H+ (R00209, EC 1.2.1.104). Catalysed by dihydrolipoyl dehydrogenase: lpdA.
* 2-Oxoglutarate <=> Succinyl-CoA. 2-Oxoglutarate + CoA + NAD+ <=> Succinyl-CoA + CO2 + NADH + H+ (R08549, EC 1.2.1.105). Catalysed by dihydrolipoyl dehydrogenase: lpdA.
* L-Glutamate <=> 2-Oxoglutarate. 2 L-Glutamate + NADP+ <=> L-Glutamine + 2-Oxoglutarate + NADPH + H+ (R00114, EC 1.4.1.13). Catalysed by glutamate synthase (NADPH) small chain: KVF90_10290.
* L-Cystathionine <=> L-Homocysteine. L-Cystathionine + H2O <=> L-Homocysteine + Ammonia + Pyruvate (R01286, EC 4.4.1.13). Catalysed by cysteine-S-conjugate beta-lyase: metC (KVF90_08235).
* 2-Phospho-D-glycerate <=> 3-Phospho-D-glycerate (R01518, EC 5.4.2.11). Catalysed by 2,3-bisphosphoglycerate-dependent phosphoglycerate mutase: gpmA (KVF90_02345).
* Ammonia <=> L-Glutamine. L-Glutamine + H2O <=> L-Glutamate + Ammonia (R00256, EC 6.3.5.5). Catalysed by carbamoyl-phosphate synthase large subunit: carB.
* L-Proline <=> (S)-1-Pyrroline-5-carboxylate. L-Proline + Quinone <=> (S)-1-Pyrroline-5-carboxylate + Hydroquinone (R01253, EC 1.5.5.2). Catalysed by RHH-type transcriptional regulator, proline utilization regulon repressor / proline dehydrogenase / delta 1-pyrroline-5-carboxylate dehydrogenase: putA (KVF90_04150).
* ADP <=> ATP. ATP + NDP <=> ADP + Nucleoside triphosphate (R00331, EC 2.7.4.6). Catalysed by nucleoside-diphosphate kinase: ndk (KVF90_14435).
* 2-Oxoadipate <=> Glutaryl-CoA. 2-Oxoadipate + CoA + NAD+ <=> Glutaryl-CoA + CO2 + NADH + H+ (R01933, EC 1.2.1.-). Catalysed by dihydrolipoyl dehydrogenase: lpdA.
* Isocitrate <=> Oxalosuccinate. Isocitrate + NADP+ <=> Oxalosuccinate + NADPH + H+ (R01899, EC 1.1.1.42). Catalysed by isocitrate dehydrogenase: KVF90_13210.
* Oxalosuccinate <=> 2-Oxoglutarate. Oxalosuccinate <=> 2-Oxoglutarate + CO2 (R00268, EC 1.1.1.42). Catalysed by isocitrate dehydrogenase: KVF90_13210.
* (S)-Malate <=> Fumarate. (S)-Malate <=> Fumarate + H2O (R01082, EC 4.2.1.2). Catalysed by fumarate hydratase, class II: fumC (KVF90_02870).
* Succinate <=> Succinyl-CoA. ATP + Succinate + CoA <=> ADP + Orthophosphate + Succinyl-CoA (R00405, EC 6.2.1.5). Catalysed by succinyl-CoA synthetase alpha subunit: sucD (KVF90_13405); succinyl-CoA synthetase beta subunit: sucC (KVF90_02400).
* 5'-Phosphoribosyl-N-formylglycinamide <=> 2-(Formamido)-N1-(5'-phosphoribosyl)acetamidine. ATP + 5'-Phosphoribosyl-N-formylglycinamide + L-Glutamine + H2O <=> ADP + Orthophosphate + 2-(Formamido)-N1-(5'-phosphoribosyl)acetamidine + L-Glutamate (R04463, EC 6.3.5.3). Catalysed by phosphoribosylformylglycinamidine synthase subunit PurL: purL (KVF90_11125).
* 2-(Formamido)-N1-(5'-phosphoribosyl)acetamidine <=> Aminoimidazole ribotide. ATP + 2-(Formamido)-N1-(5'-phosphoribosyl)acetamidine <=> ADP + Orthophosphate + Aminoimidazole ribotide (R04208, EC 6.3.3.1). Catalysed by phosphoribosylformylglycinamidine cyclo-ligase: purM (KVF90_14420).
* 1-(5'-Phosphoribosyl)-5-amino-4-(N-succinocarboxamide)-imidazole <=> 1-(5'-Phosphoribosyl)-5-amino-4-imidazolecarboxamide. 1-(5'-Phosphoribosyl)-5-amino-4-(N-succinocarboxamide)-imidazole <=> Fumarate + 1-(5'-Phosphoribosyl)-5-amino-4-imidazolecarboxamide (R04559, EC 4.3.2.2). Catalysed by adenylosuccinate lyase: purB (KVF90_13080).
* Enzyme N6-(dihydrolipoyl)lysine + NAD+ <=> Enzyme N6-(lipoyl)lysine + NADH + H+ (R07618, EC 1.8.1.4). Catalysed by dihydrolipoyl dehydrogenase: lpdA.

[Other genes on the map]
* ppdK (KVF90_11475): pyruvate, orthophosphate dikinase [K01006; EC 2.7.9.1]
